bin71.mdl (vicru93/Community-scale-metabolic-modelling-in-AD): Reactions with no subsystem (part 1 of 2)
Organism: an organism or community that the file does not name
78 reactions and 252 genes.

1. FACOAL160(ISO) (rxn05250_c0), EC 6.2.1.3
   ATP + CoA + fa6 → PPi + AMP + fa6coa  (cytosol)
   Genes: bin71_SPAdes_re-assembly_contigs.fa_assembly.RAST.CDS.2269 and bin71_SPAdes_re-assembly_contigs.fa_assembly.RAST.CDS.2269_mRNA
   MetaNetX MNXR134818

2. [Acyl-carrier-protein] acetyltransferase (rxn05457_c0)
   CoA + Myristoyl-ACP ⇌ Myristoyl-CoA + ACP  (cytosol)
   Genes: bin71_SPAdes_re-assembly_contigs.fa_assembly.RAST.CDS.526 and bin71_SPAdes_re-assembly_contigs.fa_assembly.RAST.CDS.526_mRNA
   MetaNetX MNXR123649

3. stearyl-ACP:[acyl-carrier-protein] transferase (rxn05459_c0), EC 2.3.1.3
   CoA + H+ + Octodecanoyl-ACP ⇌ strcoa + ACP  (cytosol)
   Genes: bin71_SPAdes_re-assembly_contigs.fa_assembly.RAST.CDS.1015 and bin71_SPAdes_re-assembly_contigs.fa_assembly.RAST.CDS.1015_mRNA
   MetaNetX MNXR134954

4. GramNegativeBiomass (bio1_biomass)
   0.0121667 DNA + 0.544167 Protein + 0.191167 mRNA + 0.00160004 CoA + 0.00160004 ACP + 0.00160004 NAD + 0.00160004 NADP + 0.00160004 K+ + 0.00160004 Mg + 0.00160004 fe3 + 0.00160004 Ca2+ + 0.00160004 Cl- + 0.00160004 Co2+ + 0.00160004 Cu2+ + 0.00160004 FAD + 0.00160004 Fe2+ + 0.00160004 Mn2+ + 0.00160004 Sulfate + 0.00160004 Zn2+ + 0.00160004 Pyridoxal phosphate + 0.00160004 Riboflavin + 0.00160004 S-Adenosyl-L-methionine + 0.00160004 10-Formyltetrahydrofolate + 0.00160004 Tetrahydrofolate + 0.00160004 5-Methyltetrahydrofolate + 0.00160004 GSH + 0.00160004 Heme + 0.00160004 Siroheme + 0.00160004 Spermidine + 0.00160004 Putrescine + 0.00160004 TPP + 0.00160004 Ubiquinone-8 + 0.00160004 2-Demethylmenaquinone 8 + 0.00160004 Menaquinone 8 + 0.00160004 Calomide + 0.0248035 Stearoylcardiolipin (B. subtilis) + 0.0248035 Phosphatidylglycerol dioctadecanoyl + 0.0248035 phosphatidylethanolamine dioctadecanoyl + 0.0320793 Lauroyl-KDO2-lipid IV(A) + 0.0320793 Bactoprenyl diphosphate + 0.0320793 Peptidoglycan polymer (n subunits) + 40 ATP + 40 H2O → 0.00160004 apo-ACP + 39.9984 Phosphate + 0.00160004 Dimethylbenzimidazole + 0.00160004 Cobinamide + 0.0320793 Peptidoglycan polymer (n-1 subunits) + 40 ADP + 40 H+ + Biomass  (cytosol)

5. Peptidoglycan subunit synthesis (rxn10199_c0)
   Undecaprenyl-diphospho-N-acetylmuramoyl--N-acetylglucosamine-L-ala-D-glu-meso-2-6-diaminopimeloyl-D-ala-D-ala + Peptidoglycan polymer (n-1 subunits) ⇌ Bactoprenyl diphosphate + Peptidoglycan polymer (n subunits)  (cytosol)
   Genes: bin71_SPAdes_re-assembly_contigs.fa_assembly.RAST.CDS.2038 and bin71_SPAdes_re-assembly_contigs.fa_assembly.RAST.CDS.78
   MetaNetX MNXR136199

6. isohexadecanoyl-phosphatidate cytidylyltransferase (rxn10225_c0), EC 2.7.7.41
   CTP + 1,2-diisohexadecanoyl-sn-glycerol 3-phosphate → PPi + H+ + CDP-1,2-diisohexadecanoylglycerol  (cytosol)
   Genes: bin71_SPAdes_re-assembly_contigs.fa_assembly.RAST.CDS.1722_mRNA and bin71_SPAdes_re-assembly_contigs.fa_assembly.RAST.CDS.1722
   MetaNetX MNXR136221

7. isohexadecanoyl-CDPdiacylglycerol:sn-glycerol-3-phosphate 3-phosphatidyltransferase (rxn10264_c0), EC 2.7.8.5
   Glycerol-3-phosphate + CDP-1,2-diisohexadecanoylglycerol ⇌ CMP + Diisohexadecanoylphosphatidylglycerophosphate  (cytosol)
   Genes: bin71_SPAdes_re-assembly_contigs.fa_assembly.RAST.CDS.2095_mRNA and bin71_SPAdes_re-assembly_contigs.fa_assembly.RAST.CDS.939_mRNA and bin71_SPAdes_re-assembly_contigs.fa_assembly.RAST.CDS.2095 and bin71_SPAdes_re-assembly_contigs.fa_assembly.RAST.CDS.939
   MetaNetX MNXR136260

8. Gly-Phe aminopeptidase (rxn12846_c0), EC 3.4.11.2
   H2O + Gly-Phe ⇌ Glycine + L-Phenylalanine  (cytosol)
   Genes: (bin71_SPAdes_re-assembly_contigs.fa_assembly.RAST.CDS.960_mRNA and bin71_SPAdes_re-assembly_contigs.fa_assembly.RAST.CDS.960) or (bin71_SPAdes_re-assembly_contigs.fa_assembly.RAST.CDS.1098_mRNA and bin71_SPAdes_re-assembly_contigs.fa_assembly.RAST.CDS.442 and bin71_SPAdes_re-assembly_contigs.fa_assembly.RAST.CDS.1098 and bin71_SPAdes_re-assembly_contigs.fa_assembly.RAST.CDS.442_mRNA) or bin71_SPAdes_re-assembly_contigs.fa_assembly.RAST.CDS.1356 or bin71_SPAdes_re-assembly_contigs.fa_assembly.RAST.CDS.1356
   MetaNetX MNXR100357

9. aminopeptidase (rxn12641_c0), EC 3.4.13.18
   H2O + L-alanylglycine ⇌ Glycine + L-Alanine  (cytosol)
   Genes: (bin71_SPAdes_re-assembly_contigs.fa_assembly.RAST.CDS.960_mRNA and bin71_SPAdes_re-assembly_contigs.fa_assembly.RAST.CDS.960) or (bin71_SPAdes_re-assembly_contigs.fa_assembly.RAST.CDS.1098_mRNA and bin71_SPAdes_re-assembly_contigs.fa_assembly.RAST.CDS.442 and bin71_SPAdes_re-assembly_contigs.fa_assembly.RAST.CDS.1098 and bin71_SPAdes_re-assembly_contigs.fa_assembly.RAST.CDS.442_mRNA) or bin71_SPAdes_re-assembly_contigs.fa_assembly.RAST.CDS.1356 or bin71_SPAdes_re-assembly_contigs.fa_assembly.RAST.CDS.1356
   Rhea 36468; MetaNetX MNXR123346

10. Gly-Try aminopeptidase (rxn12847_c0), EC 3.4.11.2
   H2O + Gly-Tyr ⇌ Glycine + L-Tyrosine  (cytosol)
   Genes: (bin71_SPAdes_re-assembly_contigs.fa_assembly.RAST.CDS.960_mRNA and bin71_SPAdes_re-assembly_contigs.fa_assembly.RAST.CDS.960) or (bin71_SPAdes_re-assembly_contigs.fa_assembly.RAST.CDS.1098_mRNA and bin71_SPAdes_re-assembly_contigs.fa_assembly.RAST.CDS.442 and bin71_SPAdes_re-assembly_contigs.fa_assembly.RAST.CDS.1098 and bin71_SPAdes_re-assembly_contigs.fa_assembly.RAST.CDS.442_mRNA) or bin71_SPAdes_re-assembly_contigs.fa_assembly.RAST.CDS.1356 or bin71_SPAdes_re-assembly_contigs.fa_assembly.RAST.CDS.1356
   MetaNetX MNXR129847

11. aminopeptidase (rxn12646_c0), EC 3.4.13.18
   H2O + Gly-Gln ⇌ Glycine + L-Glutamine  (cytosol)
   Genes: (bin71_SPAdes_re-assembly_contigs.fa_assembly.RAST.CDS.960_mRNA and bin71_SPAdes_re-assembly_contigs.fa_assembly.RAST.CDS.960) or (bin71_SPAdes_re-assembly_contigs.fa_assembly.RAST.CDS.1098_mRNA and bin71_SPAdes_re-assembly_contigs.fa_assembly.RAST.CDS.442 and bin71_SPAdes_re-assembly_contigs.fa_assembly.RAST.CDS.1098 and bin71_SPAdes_re-assembly_contigs.fa_assembly.RAST.CDS.442_mRNA) or bin71_SPAdes_re-assembly_contigs.fa_assembly.RAST.CDS.1356 or bin71_SPAdes_re-assembly_contigs.fa_assembly.RAST.CDS.1356
   Rhea 37316; MetaNetX MNXR123351

12. Gly-Cys aminopeptidase (rxn12844_c0), EC 3.4.11.2
   H2O + Gly-Cys ⇌ Glycine + L-Cysteine  (cytosol)
   Genes: (bin71_SPAdes_re-assembly_contigs.fa_assembly.RAST.CDS.960_mRNA and bin71_SPAdes_re-assembly_contigs.fa_assembly.RAST.CDS.960) or (bin71_SPAdes_re-assembly_contigs.fa_assembly.RAST.CDS.1098_mRNA and bin71_SPAdes_re-assembly_contigs.fa_assembly.RAST.CDS.442 and bin71_SPAdes_re-assembly_contigs.fa_assembly.RAST.CDS.1098 and bin71_SPAdes_re-assembly_contigs.fa_assembly.RAST.CDS.442_mRNA) or bin71_SPAdes_re-assembly_contigs.fa_assembly.RAST.CDS.1356 or bin71_SPAdes_re-assembly_contigs.fa_assembly.RAST.CDS.1356
   MetaNetX MNXR137157

13. Protein synthesis (B. subtilis) (rxn05296_c0)
   0.388589 L-Glutamate + 27.685 H2O + 35.595 ATP + 0.904338 Glycine + 0.759012 L-Alanine + 0.506271 L-Lysine + 0.356206 L-Aspartate + 0.437557 L-Arginine + 0.388589 L-Glutamine + 0.318295 L-Serine + 0.226677 L-Methionine + 0.0837204 L-Tryptophan + 0.274066 L-Phenylalanine + 0.21404 L-Tyrosine + 0.135058 L-Cysteine + 0.665814 L-Leucine + 0.140587 L-Histidine + 0.326983 L-Proline + 0.356206 L-Asparagine + 0.624744 L-Valine + 0.374372 L-Threonine + 0.428869 L-Isoleucine → Protein + 35.595 ADP + 35.595 Phosphate + 35.595 H+  (cytosol)
   Genes: bin71_SPAdes_re-assembly_contigs.fa_assembly.RAST.CDS.957 and bin71_SPAdes_re-assembly_contigs.fa_assembly.RAST.CDS.973 and bin71_SPAdes_re-assembly_contigs.fa_assembly.RAST.CDS.269_mRNA and bin71_SPAdes_re-assembly_contigs.fa_assembly.RAST.CDS.975_mRNA and bin71_SPAdes_re-assembly_contigs.fa_assembly.RAST.CDS.810_mRNA and bin71_SPAdes_re-assembly_contigs.fa_assembly.RAST.CDS.2213 and bin71_SPAdes_re-assembly_contigs.fa_assembly.RAST.CDS.2100_mRNA and bin71_SPAdes_re-assembly_contigs.fa_assembly.RAST.CDS.976_mRNA and bin71_SPAdes_re-assembly_contigs.fa_assembly.RAST.CDS.1643_mRNA and bin71_SPAdes_re-assembly_contigs.fa_assembly.RAST.CDS.1242_mRNA and bin71_SPAdes_re-assembly_contigs.fa_assembly.RAST.CDS.379 and bin71_SPAdes_re-assembly_contigs.fa_assembly.RAST.CDS.1539 and bin71_SPAdes_re-assembly_contigs.fa_assembly.RAST.CDS.378 and bin71_SPAdes_re-assembly_contigs.fa_assembly.RAST.CDS.963_mRNA and bin71_SPAdes_re-assembly_contigs.fa_assembly.RAST.CDS.810 and bin71_SPAdes_re-assembly_contigs.fa_assembly.RAST.CDS.379_mRNA and bin71_SPAdes_re-assembly_contigs.fa_assembly.RAST.CDS.968_mRNA and bin71_SPAdes_re-assembly_contigs.fa_assembly.RAST.CDS.965_mRNA and bin71_SPAdes_re-assembly_contigs.fa_assembly.RAST.CDS.448 and bin71_SPAdes_re-assembly_contigs.fa_assembly.RAST.CDS.982 and bin71_SPAdes_re-assembly_contigs.fa_assembly.RAST.CDS.975 and bin71_SPAdes_re-assembly_contigs.fa_assembly.RAST.CDS.471_mRNA and bin71_SPAdes_re-assembly_contigs.fa_assembly.RAST.CDS.968 and bin71_SPAdes_re-assembly_contigs.fa_assembly.RAST.CDS.977 and bin71_SPAdes_re-assembly_contigs.fa_assembly.RAST.CDS.973_mRNA and bin71_SPAdes_re-assembly_contigs.fa_assembly.RAST.CDS.2077 and bin71_SPAdes_re-assembly_contigs.fa_assembly.RAST.CDS.173 and bin71_SPAdes_re-assembly_contigs.fa_assembly.RAST.CDS.1149 and bin71_SPAdes_re-assembly_contigs.fa_assembly.RAST.CDS.970_mRNA and bin71_SPAdes_re-assembly_contigs.fa_assembly.RAST.CDS.2096 and bin71_SPAdes_re-assembly_contigs.fa_assembly.RAST.CDS.980_mRNA and bin71_SPAdes_re-assembly_contigs.fa_assembly.RAST.CDS.967_mRNA and bin71_SPAdes_re-assembly_contigs.fa_assembly.RAST.CDS.915 and bin71_SPAdes_re-assembly_contigs.fa_assembly.RAST.CDS.1149_mRNA and bin71_SPAdes_re-assembly_contigs.fa_assembly.RAST.CDS.974 and bin71_SPAdes_re-assembly_contigs.fa_assembly.RAST.CDS.269 and bin71_SPAdes_re-assembly_contigs.fa_assembly.RAST.CDS.1237_mRNA and bin71_SPAdes_re-assembly_contigs.fa_assembly.RAST.CDS.954 and bin71_SPAdes_re-assembly_contigs.fa_assembly.RAST.CDS.1501 and bin71_SPAdes_re-assembly_contigs.fa_assembly.RAST.CDS.963 and bin71_SPAdes_re-assembly_contigs.fa_assembly.RAST.CDS.2019_mRNA and bin71_SPAdes_re-assembly_contigs.fa_assembly.RAST.CDS.972_mRNA and bin71_SPAdes_re-assembly_contigs.fa_assembly.RAST.CDS.584_mRNA and bin71_SPAdes_re-assembly_contigs.fa_assembly.RAST.CDS.1235 and bin71_SPAdes_re-assembly_contigs.fa_assembly.RAST.CDS.2098 and bin71_SPAdes_re-assembly_contigs.fa_assembly.RAST.CDS.964 and bin71_SPAdes_re-assembly_contigs.fa_assembly.RAST.CDS.1243 and bin71_SPAdes_re-assembly_contigs.fa_assembly.RAST.CDS.1706 and bin71_SPAdes_re-assembly_contigs.fa_assembly.RAST.CDS.2096_mRNA and bin71_SPAdes_re-assembly_contigs.fa_assembly.RAST.CDS.453 and bin71_SPAdes_re-assembly_contigs.fa_assembly.RAST.CDS.969 and bin71_SPAdes_re-assembly_contigs.fa_assembly.RAST.CDS.2041 and bin71_SPAdes_re-assembly_contigs.fa_assembly.RAST.CDS.952 and bin71_SPAdes_re-assembly_contigs.fa_assembly.RAST.CDS.1512_mRNA and bin71_SPAdes_re-assembly_contigs.fa_assembly.RAST.CDS.548 and bin71_SPAdes_re-assembly_contigs.fa_assembly.RAST.CDS.2213_mRNA and bin71_SPAdes_re-assembly_contigs.fa_assembly.RAST.CDS.454_mRNA and bin71_SPAdes_re-assembly_contigs.fa_assembly.RAST.CDS.956 and bin71_SPAdes_re-assembly_contigs.fa_assembly.RAST.CDS.451_mRNA and bin71_SPAdes_re-assembly_contigs.fa_assembly.RAST.CDS.2041_mRNA and bin71_SPAdes_re-assembly_contigs.fa_assembly.RAST.CDS.2098_mRNA and bin71_SPAdes_re-assembly_contigs.fa_assembly.RAST.CDS.982_mRNA and bin71_SPAdes_re-assembly_contigs.fa_assembly.RAST.CDS.221 and bin71_SPAdes_re-assembly_contigs.fa_assembly.RAST.CDS.1706_mRNA and bin71_SPAdes_re-assembly_contigs.fa_assembly.RAST.CDS.971 and bin71_SPAdes_re-assembly_contigs.fa_assembly.RAST.CDS.983_mRNA and bin71_SPAdes_re-assembly_contigs.fa_assembly.RAST.CDS.967 and bin71_SPAdes_re-assembly_contigs.fa_assembly.RAST.CDS.964_mRNA and bin71_SPAdes_re-assembly_contigs.fa_assembly.RAST.CDS.1716 and bin71_SPAdes_re-assembly_contigs.fa_assembly.RAST.CDS.956_mRNA and bin71_SPAdes_re-assembly_contigs.fa_assembly.RAST.CDS.1888_mRNA and bin71_SPAdes_re-assembly_contigs.fa_assembly.RAST.CDS.972 and bin71_SPAdes_re-assembly_contigs.fa_assembly.RAST.CDS.1621_mRNA and bin71_SPAdes_re-assembly_contigs.fa_assembly.RAST.CDS.760 and bin71_SPAdes_re-assembly_contigs.fa_assembly.RAST.CDS.955_mRNA and bin71_SPAdes_re-assembly_contigs.fa_assembly.RAST.CDS.804 and bin71_SPAdes_re-assembly_contigs.fa_assembly.RAST.CDS.471 and bin71_SPAdes_re-assembly_contigs.fa_assembly.RAST.CDS.772_mRNA and bin71_SPAdes_re-assembly_contigs.fa_assembly.RAST.CDS.2100 and bin71_SPAdes_re-assembly_contigs.fa_assembly.RAST.CDS.760_mRNA and bin71_SPAdes_re-assembly_contigs.fa_assembly.RAST.CDS.914 and bin71_SPAdes_re-assembly_contigs.fa_assembly.RAST.CDS.980 and bin71_SPAdes_re-assembly_contigs.fa_assembly.RAST.CDS.966 and bin71_SPAdes_re-assembly_contigs.fa_assembly.RAST.CDS.218 and bin71_SPAdes_re-assembly_contigs.fa_assembly.RAST.CDS.378_mRNA and bin71_SPAdes_re-assembly_contigs.fa_assembly.RAST.CDS.472 and bin71_SPAdes_re-assembly_contigs.fa_assembly.RAST.CDS.453_mRNA and bin71_SPAdes_re-assembly_contigs.fa_assembly.RAST.CDS.2019 and bin71_SPAdes_re-assembly_contigs.fa_assembly.RAST.CDS.273 and bin71_SPAdes_re-assembly_contigs.fa_assembly.RAST.CDS.1887 and bin71_SPAdes_re-assembly_contigs.fa_assembly.RAST.CDS.978_mRNA and bin71_SPAdes_re-assembly_contigs.fa_assembly.RAST.CDS.1887_mRNA and bin71_SPAdes_re-assembly_contigs.fa_assembly.RAST.CDS.221_mRNA and bin71_SPAdes_re-assembly_contigs.fa_assembly.RAST.CDS.977_mRNA and bin71_SPAdes_re-assembly_contigs.fa_assembly.RAST.CDS.353 and bin71_SPAdes_re-assembly_contigs.fa_assembly.RAST.CDS.353_mRNA and bin71_SPAdes_re-assembly_contigs.fa_assembly.RAST.CDS.452 and bin71_SPAdes_re-assembly_contigs.fa_assembly.RAST.CDS.1235_mRNA and bin71_SPAdes_re-assembly_contigs.fa_assembly.RAST.CDS.974_mRNA and bin71_SPAdes_re-assembly_contigs.fa_assembly.RAST.CDS.584 and bin71_SPAdes_re-assembly_contigs.fa_assembly.RAST.CDS.983 and bin71_SPAdes_re-assembly_contigs.fa_assembly.RAST.CDS.1397 and bin71_SPAdes_re-assembly_contigs.fa_assembly.RAST.CDS.952_mRNA and bin71_SPAdes_re-assembly_contigs.fa_assembly.RAST.CDS.979 and bin71_SPAdes_re-assembly_contigs.fa_assembly.RAST.CDS.548_mRNA and bin71_SPAdes_re-assembly_contigs.fa_assembly.RAST.CDS.976 and bin71_SPAdes_re-assembly_contigs.fa_assembly.RAST.CDS.966_mRNA and bin71_SPAdes_re-assembly_contigs.fa_assembly.RAST.CDS.970 and bin71_SPAdes_re-assembly_contigs.fa_assembly.RAST.CDS.772 and bin71_SPAdes_re-assembly_contigs.fa_assembly.RAST.CDS.971_mRNA and bin71_SPAdes_re-assembly_contigs.fa_assembly.RAST.CDS.915_mRNA and bin71_SPAdes_re-assembly_contigs.fa_assembly.RAST.CDS.914_mRNA and bin71_SPAdes_re-assembly_contigs.fa_assembly.RAST.CDS.1621 and bin71_SPAdes_re-assembly_contigs.fa_assembly.RAST.CDS.1552 and bin71_SPAdes_re-assembly_contigs.fa_assembly.RAST.CDS.472_mRNA and bin71_SPAdes_re-assembly_contigs.fa_assembly.RAST.CDS.981 and bin71_SPAdes_re-assembly_contigs.fa_assembly.RAST.CDS.1888 and bin71_SPAdes_re-assembly_contigs.fa_assembly.RAST.CDS.454 and bin71_SPAdes_re-assembly_contigs.fa_assembly.RAST.CDS.2384 and bin71_SPAdes_re-assembly_contigs.fa_assembly.RAST.CDS.1643 and bin71_SPAdes_re-assembly_contigs.fa_assembly.RAST.CDS.451 and bin71_SPAdes_re-assembly_contigs.fa_assembly.RAST.CDS.1237 and bin71_SPAdes_re-assembly_contigs.fa_assembly.RAST.CDS.452_mRNA and bin71_SPAdes_re-assembly_contigs.fa_assembly.RAST.CDS.173_mRNA and bin71_SPAdes_re-assembly_contigs.fa_assembly.RAST.CDS.804_mRNA and bin71_SPAdes_re-assembly_contigs.fa_assembly.RAST.CDS.981_mRNA and bin71_SPAdes_re-assembly_contigs.fa_assembly.RAST.CDS.1242 and bin71_SPAdes_re-assembly_contigs.fa_assembly.RAST.CDS.978 and bin71_SPAdes_re-assembly_contigs.fa_assembly.RAST.CDS.273_mRNA and bin71_SPAdes_re-assembly_contigs.fa_assembly.RAST.CDS.1716_mRNA and bin71_SPAdes_re-assembly_contigs.fa_assembly.RAST.CDS.1512 and bin71_SPAdes_re-assembly_contigs.fa_assembly.RAST.CDS.965 and bin71_SPAdes_re-assembly_contigs.fa_assembly.RAST.CDS.979_mRNA and bin71_SPAdes_re-assembly_contigs.fa_assembly.RAST.CDS.955
   MetaNetX MNXR134852

14. Gly-Leu aminopeptidase (rxn12845_c0), EC 3.4.11.2
   H2O + Gly-Leu ⇌ Glycine + L-Leucine  (cytosol)
   Genes: (bin71_SPAdes_re-assembly_contigs.fa_assembly.RAST.CDS.960_mRNA and bin71_SPAdes_re-assembly_contigs.fa_assembly.RAST.CDS.960) or (bin71_SPAdes_re-assembly_contigs.fa_assembly.RAST.CDS.1098_mRNA and bin71_SPAdes_re-assembly_contigs.fa_assembly.RAST.CDS.442 and bin71_SPAdes_re-assembly_contigs.fa_assembly.RAST.CDS.1098 and bin71_SPAdes_re-assembly_contigs.fa_assembly.RAST.CDS.442_mRNA) or bin71_SPAdes_re-assembly_contigs.fa_assembly.RAST.CDS.1356 or bin71_SPAdes_re-assembly_contigs.fa_assembly.RAST.CDS.1356
   MetaNetX MNXR100349

15. aminopeptidase (rxn12635_c0), EC 3.4.13.18
   H2O + Gly-Met ⇌ Glycine + L-Methionine  (cytosol)
   Genes: (bin71_SPAdes_re-assembly_contigs.fa_assembly.RAST.CDS.960_mRNA and bin71_SPAdes_re-assembly_contigs.fa_assembly.RAST.CDS.960) or (bin71_SPAdes_re-assembly_contigs.fa_assembly.RAST.CDS.1098_mRNA and bin71_SPAdes_re-assembly_contigs.fa_assembly.RAST.CDS.442 and bin71_SPAdes_re-assembly_contigs.fa_assembly.RAST.CDS.1098 and bin71_SPAdes_re-assembly_contigs.fa_assembly.RAST.CDS.442_mRNA) or bin71_SPAdes_re-assembly_contigs.fa_assembly.RAST.CDS.1356 or bin71_SPAdes_re-assembly_contigs.fa_assembly.RAST.CDS.1356
   Rhea 37324; MetaNetX MNXR123343

16. methionyl aminopeptidase (rxn12645_c0)
   H2O + gly-asn-L ⇌ Glycine + L-Asparagine  (cytosol)
   Genes: (bin71_SPAdes_re-assembly_contigs.fa_assembly.RAST.CDS.960_mRNA and bin71_SPAdes_re-assembly_contigs.fa_assembly.RAST.CDS.960) or (bin71_SPAdes_re-assembly_contigs.fa_assembly.RAST.CDS.1098_mRNA and bin71_SPAdes_re-assembly_contigs.fa_assembly.RAST.CDS.442 and bin71_SPAdes_re-assembly_contigs.fa_assembly.RAST.CDS.1098 and bin71_SPAdes_re-assembly_contigs.fa_assembly.RAST.CDS.442_mRNA) or bin71_SPAdes_re-assembly_contigs.fa_assembly.RAST.CDS.1356 or bin71_SPAdes_re-assembly_contigs.fa_assembly.RAST.CDS.1356
   MetaNetX MNXR137145

17. methionyl aminopeptidase (rxn12636_c0)
   H2O + H+ + met-L-ala-L ⇌ L-Alanine + L-Methionine  (cytosol)
   Genes: (bin71_SPAdes_re-assembly_contigs.fa_assembly.RAST.CDS.960_mRNA and bin71_SPAdes_re-assembly_contigs.fa_assembly.RAST.CDS.960) or (bin71_SPAdes_re-assembly_contigs.fa_assembly.RAST.CDS.1098_mRNA and bin71_SPAdes_re-assembly_contigs.fa_assembly.RAST.CDS.442 and bin71_SPAdes_re-assembly_contigs.fa_assembly.RAST.CDS.1098 and bin71_SPAdes_re-assembly_contigs.fa_assembly.RAST.CDS.442_mRNA) or bin71_SPAdes_re-assembly_contigs.fa_assembly.RAST.CDS.1356 or bin71_SPAdes_re-assembly_contigs.fa_assembly.RAST.CDS.1356
   MetaNetX MNXR137141

18. methionyl aminopeptidase (rxn12644_c0)
   H2O + ala-L-Thr-L ⇌ L-Alanine + L-Threonine  (cytosol)
   Genes: (bin71_SPAdes_re-assembly_contigs.fa_assembly.RAST.CDS.960_mRNA and bin71_SPAdes_re-assembly_contigs.fa_assembly.RAST.CDS.960) or (bin71_SPAdes_re-assembly_contigs.fa_assembly.RAST.CDS.1098_mRNA and bin71_SPAdes_re-assembly_contigs.fa_assembly.RAST.CDS.442 and bin71_SPAdes_re-assembly_contigs.fa_assembly.RAST.CDS.1098 and bin71_SPAdes_re-assembly_contigs.fa_assembly.RAST.CDS.442_mRNA) or bin71_SPAdes_re-assembly_contigs.fa_assembly.RAST.CDS.1356 or bin71_SPAdes_re-assembly_contigs.fa_assembly.RAST.CDS.1356
   MetaNetX MNXR137144

19. aminopeptidase (rxn12639_c0), EC 3.4.13.18
   H2O + Ala-Gln ⇌ L-Alanine + L-Glutamine  (cytosol)
   Genes: bin71_SPAdes_re-assembly_contigs.fa_assembly.RAST.CDS.1098_mRNA and bin71_SPAdes_re-assembly_contigs.fa_assembly.RAST.CDS.442 and bin71_SPAdes_re-assembly_contigs.fa_assembly.RAST.CDS.1098 and bin71_SPAdes_re-assembly_contigs.fa_assembly.RAST.CDS.442_mRNA
   Rhea 37276; MetaNetX MNXR123345

20. methionyl aminopeptidase (rxn12640_c0)
   H2O + ala-L-glu-L ⇌ L-Glutamate + L-Alanine  (cytosol)
   Genes: (bin71_SPAdes_re-assembly_contigs.fa_assembly.RAST.CDS.960_mRNA and bin71_SPAdes_re-assembly_contigs.fa_assembly.RAST.CDS.960) or (bin71_SPAdes_re-assembly_contigs.fa_assembly.RAST.CDS.1098_mRNA and bin71_SPAdes_re-assembly_contigs.fa_assembly.RAST.CDS.442 and bin71_SPAdes_re-assembly_contigs.fa_assembly.RAST.CDS.1098 and bin71_SPAdes_re-assembly_contigs.fa_assembly.RAST.CDS.442_mRNA) or bin71_SPAdes_re-assembly_contigs.fa_assembly.RAST.CDS.1356 or bin71_SPAdes_re-assembly_contigs.fa_assembly.RAST.CDS.1356
   MetaNetX MNXR137143

21. 10-Formyltetrahydrofolate:L-glutamate ligase (ADP-forming) (rxn01210_c0), EC 6.3.2.17, 6.3.2.12
   ATP + L-Glutamate + 10-Formyltetrahydrofolate → ADP + Phosphate + H+ + 10-Formyl-THF-L-glutamate  (cytosol)
   Genes: bin71_SPAdes_re-assembly_contigs.fa_assembly.RAST.CDS.1843
   KEGG R01654; MetaNetX MNXR139056, MNXR141897

22. aminopeptidase (rxn12633_c0), EC 3.4.13.18
   H2O + ala-L-asp-L ⇌ L-Alanine + L-Aspartate  (cytosol)
   Genes: (bin71_SPAdes_re-assembly_contigs.fa_assembly.RAST.CDS.960_mRNA and bin71_SPAdes_re-assembly_contigs.fa_assembly.RAST.CDS.960) or (bin71_SPAdes_re-assembly_contigs.fa_assembly.RAST.CDS.1098_mRNA and bin71_SPAdes_re-assembly_contigs.fa_assembly.RAST.CDS.442 and bin71_SPAdes_re-assembly_contigs.fa_assembly.RAST.CDS.1098 and bin71_SPAdes_re-assembly_contigs.fa_assembly.RAST.CDS.442_mRNA) or bin71_SPAdes_re-assembly_contigs.fa_assembly.RAST.CDS.1356 or bin71_SPAdes_re-assembly_contigs.fa_assembly.RAST.CDS.1356
   Rhea 37268; MetaNetX MNXR123344

23. aminopeptidase (rxn12642_c0), EC 3.4.13.18
   H2O + Ala-His ⇌ L-Alanine + L-Histidine  (cytosol)
   Genes: (bin71_SPAdes_re-assembly_contigs.fa_assembly.RAST.CDS.960_mRNA and bin71_SPAdes_re-assembly_contigs.fa_assembly.RAST.CDS.960) or (bin71_SPAdes_re-assembly_contigs.fa_assembly.RAST.CDS.1098_mRNA and bin71_SPAdes_re-assembly_contigs.fa_assembly.RAST.CDS.442 and bin71_SPAdes_re-assembly_contigs.fa_assembly.RAST.CDS.1098 and bin71_SPAdes_re-assembly_contigs.fa_assembly.RAST.CDS.442_mRNA) or bin71_SPAdes_re-assembly_contigs.fa_assembly.RAST.CDS.1356 or bin71_SPAdes_re-assembly_contigs.fa_assembly.RAST.CDS.1356
   Rhea 37284; MetaNetX MNXR123347, MNXR142490

24. 5-methyl-3-hydroxy-hexanoyl-ACP hydro-lyase (rxn05386_c0), EC 4.2.1.0
   5-methyl-3-hydroxy-hexanoyl-ACP ⇌ H2O + 5-methyl-trans-hex-2-enoyl-ACP  (cytosol)
   Genes: bin71_SPAdes_re-assembly_contigs.fa_assembly.RAST.CDS.2389 and bin71_SPAdes_re-assembly_contigs.fa_assembly.RAST.CDS.2389_mRNA
   MetaNetX MNXR134883

25. 7-methyl-3-hydroxy-octanoyl-ACP hydro-lyase (rxn05390_c0), EC 4.2.1.0
   7-methyl-3-hydroxy-octanoyl-ACP ⇌ H2O + 7-methyl-trans-oct-2-enoyl-ACP  (cytosol)
   Genes: bin71_SPAdes_re-assembly_contigs.fa_assembly.RAST.CDS.2389 and bin71_SPAdes_re-assembly_contigs.fa_assembly.RAST.CDS.2389_mRNA
   MetaNetX MNXR134887

26. NAD kinase (dTTP) (rxn10060_c0), EC 2.7.1.23
   NAD + TTP → NADP + H+ + dTDP  (cytosol)
   Genes: bin71_SPAdes_re-assembly_contigs.fa_assembly.RAST.CDS.304 and bin71_SPAdes_re-assembly_contigs.fa_assembly.RAST.CDS.304_mRNA
   MetaNetX MNXR142368